One subsystem of Path2Models BMID000000142514, a genome-scale metabolic model of Corynebacterium pseudotuberculosis 267: 2 reactions and 2 genes.
The model assigns no subsystems; reactions are grouped by the KEGG pathway of their KEGG reaction, so a group may be only a fragment of its pathway. Arrows are two-way because the pipeline did not curate directions.

1. UDP-glucose:NAD+ 6-oxidoreductase, EC 1.1.1.22
   H2O + UDP-D-glucose(2-) + 2 NAD(+) ⇌ 3 H(+) + 2 NADH(2-) + UDP-alpha-D-glucuronate(3-)  (intracellular)
   Genes: Cp267_2004
   KEGG R00286

2. R07671, EC 2.7.1.69
   ascorbate + Protein N(pi)-phospho-L-histidine ⇌ Protein histidine + L-ascorbate-6-phosphate  (intracellular)
   Genes: Cp267_0092
   KEGG R07671

Genes: Cp267_2004, Cp267_0092

Subsystem: Ascorbate and aldarate metabolism